# Cardiolipin Biosynthesis CL(10:0/i-14:0/a-17:0/i-17:0) (SMP0181222, PW182914)

Organism: Homo sapiens
Category: Metabolic

## Summary
Cardiolipin (CL) is an important component of the inner mitochondrial membrane where it constitutes about 20% of the total lipid composition. It is essential for the optimal function of numerous enzymes that are involved in mitochondrial energy metabolism (Wikipedia). Cardiolipin biosynthesis occurs mainly in the mitochondria, but there also exists an alternative synthesis route for CDP-diacylglycerol that takes place in the endoplasmic reticulum. This second route may supplement this pathway. All membrane-localized enzymes are coloured dark green in the image. First, dihydroxyacetone phosphate (or glycerone phosphate) from glycolysis is used by the cytosolic enzyme glycerol-3-phosphate dehydrogenase [NAD(+)] to synthesize sn-glycerol 3-phosphate. Second, the mitochondrial outer membrane enzyme glycerol-3-phosphate acyltransferase esterifies an acyl-group to the sn-1 position of sn-glycerol 3-phosphate to form 1-acyl-sn-glycerol 3-phosphate (lysophosphatidic acid or LPA). Third, the enzyme 1-acyl-sn-glycerol-3-phosphate acyltransferase converts LPA into phosphatidic acid (PA or 1,2-diacyl-sn-glycerol 3-phosphate) by esterifying an acyl-group to the sn-2 position of the glycerol backbone. PA is then transferred to the inner mitochondrial membrane to continue cardiolipin synthesis. Fourth, magnesium-dependent phosphatidate cytidylyltransferase catalyzes the conversion of PA into CDP-diacylglycerol. Fifth, CDP-diacylglycerol--glycerol-3-phosphate 3-phosphatidyltransferase synthesizes phosphatidylglycerophosphate (PGP). Sixth, phosphatidylglycerophosphatase and protein-tyrosine phosphatase dephosphorylates PGP to form phosphatidylglycerol (PG). Last, cardiolipin synthase catalyzes the synthesis of cardiolipin by transferring a phosphatidyl group from a second CDP-diacylglycerol to PG. It requires a divalent metal cation cofactor.

## Proteins
Glycerol-3-phosphate dehydrogenase [NAD(+)], cytoplasmic (GPD1, P21695); 1-Acyl-sn-glycerol-3-phosphate acyltransferase epsilon (AGPAT5, Q9NUQ2); Phosphatidate cytidylyltransferase 2 (CDS2, O95674); CDP-diacylglycerol--glycerol-3-phosphate 3-phosphatidyltransferase, mitochondrial (PGS1, Q32NB8); Phosphatidylglycerophosphatase and protein-tyrosine phosphatase 1 (PTPMT1, Q8WUK0); Cardiolipin synthase (CRLS1, Q9UJA2); Glycerol-3-phosphate acyltransferase

## Genes in the diagram
GPAM

## Metabolites
CDP-DG(a-17:0/i-17:0); Coenzyme A; Cytidine monophosphate; Cytidine triphosphate; Decanoyl-CoA; Dihydroxyacetone phosphate; Glycerol 3-phosphate; Hydrogen Ion; Isotetradecanoyl-CoA; LysoPA(10:0/0:0); NAD; NADH; PA(10:0/i-14:0); PG(16:0/16:0); Phosphate; Pyrophosphate; Water

## Reactions among these elements
1. Dihydroxyacetone phosphate + NADH => Glycerol 3-phosphate + NAD; enzyme: Glycerol-3-phosphate dehydrogenase [NAD(+)], cytoplasmic (GPD1)
2. Decanoyl-CoA + Glycerol 3-phosphate => Coenzyme A + LysoPA(10:0/0:0); enzyme: Glycerol-3-phosphate acyltransferase (GPAM), glycerol-3-phosphate acyltransferase
3. LysoPA(10:0/0:0) + Isotetradecanoyl-CoA => Coenzyme A + PA(10:0/i-14:0); enzyme: 1-Acyl-sn-glycerol-3-phosphate acyltransferase epsilon

## References
PMID 16678169, PMID 21173190, PMID 22409430, PMID 16460752, PMID 24549054, PMID 7772607, PMID 14702039, PMID 17974005